One subsystem of EMBL GEMs Pseudobutyrivibrio ruminis HUN009, a genome-scale metabolic model of Pseudobutyrivibrio ruminis HUN009: 8 reactions and 11 genes.
The model file names no subsystems; reactions are grouped by the subsystem or pathway that their identifiers have in BiGG, VMH, KEGG or MetaCyc, so a group may be only a fragment of its pathway.

1. Glucose 6 phosphate isomerase, EC 5.3.1.9
   D-Glucose 6-phosphate <=> Beta D glucose 6 phosphate  (cytosol)
   Genes: WP_033152813.1

2. Ribose-5-phosphate isomerase, EC 5.3.1.6
   Alpha-D-Ribose 5-phosphate <=> D-Ribulose 5-phosphate  (cytosol)
   Genes: WP_033153024.1 or WP_033154529.1

3. Ribulose 5-phosphate 3-epimerase, EC 5.1.3.1
   D-Ribulose 5-phosphate <=> D-Xylulose 5-phosphate  (cytosol)
   Genes: WP_033152778.1 or WP_081828694.1

4. Transketolase, EC 2.2.1.1
   Alpha-D-Ribose 5-phosphate + D-Xylulose 5-phosphate <=> Glyceraldehyde 3-phosphate + Sedoheptulose 7-phosphate  (cytosol)
   Genes: WP_033152596.1 and WP_033152597.1

5. Transaldolase, EC 2.2.1.2
   Glyceraldehyde 3-phosphate + Sedoheptulose 7-phosphate <=> D-Erythrose 4-phosphate + D-Fructose 6-phosphate  (cytosol)
   Genes: WP_033151563.1 or WP_033153190.1

6. Sedoheptulose 1,7-bisphosphate D-glyceraldehyde-3-phosphate-lyase, EC 4.1.2.13
   Sedoheptulose 1,7-bisphosphate <=> Dihydroxyacetone phosphate + D-Erythrose 4-phosphate  (cytosol)

7. Transketolase, EC 2.2.1.1
   D-Erythrose 4-phosphate + D-Xylulose 5-phosphate <=> D-Fructose 6-phosphate + Glyceraldehyde 3-phosphate  (cytosol)
   Genes: WP_033152596.1 and WP_033152597.1

8. Phosphofructokinase (s7p), EC 2.7.1.11
   ATP + Sedoheptulose 7-phosphate => ADP + H+ + Sedoheptulose 1,7-bisphosphate  (cytosol)
   Genes: WP_033151580.1 or WP_033151737.1

Genes: WP_033152813.1, WP_033151580.1, WP_033151737.1, WP_033152778.1, WP_081828694.1, WP_033153024.1, WP_033154529.1, WP_033151563.1, WP_033153190.1, WP_033152596.1, WP_033152597.1

Subsystem: Pentose phosphate pathway